Pathway: Biotin metabolism - Bradyrhizobium sp. CCGE-LA001
KEGG pathway brc00780
Organism: Bradyrhizobium sp. CCGE-LA001 (Prokaryotes > Bacteria > Alphaproteobacteria > Bradyrhizobium)
The steps and any description are KEGG's general ones. This genome's genes are matched to them by orthology.
Only part of this genome's gene assignments is listed here.
Class: Metabolism > Metabolism of cofactors and vitamins

Biotin (vitamin H or vitamin B7) is the essential cofactor of biotin-dependent carboxylases, such as pyruvate carboxylase and acetyl-CoA carboxylase. Mammals cannot synthesize biotin, while in bacteria, fungi, and plants it is synthesized from pimelate thioester through different pathways. In E. coli and many organisms, pimelate thioester is derived from malonyl-ACP. The pathway starts with the methylation to malonyl-ACP methyl ester, followed by the fatty acid chain elongation cycle to form pimeloyl-ACP methyl ester, which is then demethylated to form pimeloyl-ACP. Pimeloyl-ACP is converted to biotin through the final four steps in the biotin bicyclic ring assembly, which are conserved among biotin-producing organisms. In B. subtilis, biotin is derived from pimeloyl-ACP formed by oxidative cleavage of long-chain acyl-ACPs. Some bacteria synthesize biotin from pimeloyl-CoA derived from pimelate. Biotin is covalently attached to biotin-dependent carboxylase by biotin protein ligase, also known as holocarboxylase synthase in mammals, to form an active holocarboxylase. After degradation of the biotinylated carboxylase into biocytin, it is further degraded by biotinidase to release free biotin, which is recycled in holocarboxylase synthesis. Biotin is catabolized by beta-oxidation of the valeric acid side chain or oxidation of sulfur in the heterocyclic ring.

Pimeloyl-ACP biosynthesis, BioC-BioH pathway, malonyl-ACP => pimeloyl-ACP (module M00572, partly present)
1) Malonyl-[acyl-carrier protein] => Malonyl-[acp] methyl ester. Reaction R09543.
2) Malonyl-[acp] methyl ester => 3-Ketoglutaryl-[acp] methyl ester. Malonyl-[acp] methyl ester + Malonyl-[acyl-carrier protein] <=> 3-Ketoglutaryl-[acp] methyl ester + CO2 + Acyl-carrier protein (R10115, EC 2.3.1.179, 2.3.1.41). Catalysed by 3-oxoacyl-[acyl-carrier-protein] synthase I: BCCGELA001_00275; 3-oxoacyl-[acyl-carrier-protein] synthase II: BCCGELA001_15825, BCCGELA001_15830, BCCGELA001_16995, BCCGELA001_27130.
3) 3-Ketoglutaryl-[acp] methyl ester => 3-Hydroxyglutaryl-[acp] methyl ester. 3-Ketoglutaryl-[acp] methyl ester + NADPH + H+ <=> 3-Hydroxyglutaryl-[acp] methyl ester + NADP+ (R10116, EC 1.1.1.100). Catalysed by 3-oxoacyl-[acyl-carrier protein] reductase: BCCGELA001_03265, BCCGELA001_04185, BCCGELA001_05460, BCCGELA001_09650, BCCGELA001_12260, BCCGELA001_13560, BCCGELA001_16985, BCCGELA001_23970, BCCGELA001_25455, BCCGELA001_32440, BCCGELA001_32445, BCCGELA001_33265.
4) 3-Hydroxyglutaryl-[acp] methyl ester => Enoylglutaryl-[acp] methyl ester. 3-Hydroxyglutaryl-[acp] methyl ester <=> Enoylglutaryl-[acp] methyl ester + H2O (R10117, EC 4.2.1.59). Catalysed by 3-hydroxyacyl-[acyl-carrier-protein] dehydratase: BCCGELA001_15835, BCCGELA001_20550.
5) Enoylglutaryl-[acp] methyl ester => Glutaryl-[acp] methyl ester. Enoylglutaryl-[acp] methyl ester + NADPH + H+ <=> Glutaryl-[acp] methyl ester + NADP+ (R10118, EC 1.3.1.10). Catalysed by enoyl-[acyl-carrier protein] reductase I: BCCGELA001_00270, BCCGELA001_11490, BCCGELA001_19275.
6) Glutaryl-[acp] methyl ester => 3-Ketopimeloyl-[acp] methyl ester. Glutaryl-[acp] methyl ester + Malonyl-[acyl-carrier protein] <=> 3-Ketopimeloyl-[acp] methyl ester + CO2 + Acyl-carrier protein (R10119, EC 2.3.1.179, 2.3.1.41). Catalysed by 3-oxoacyl-[acyl-carrier-protein] synthase I: BCCGELA001_00275; 3-oxoacyl-[acyl-carrier-protein] synthase II: BCCGELA001_15825, BCCGELA001_15830, BCCGELA001_16995, BCCGELA001_27130.
7) 3-Ketopimeloyl-[acp] methyl ester => 3-Hydroxypimeloyl-[acp] methyl ester. 3-Ketopimeloyl-[acp] methyl ester + NADPH + H+ <=> 3-Hydroxypimeloyl-[acp] methyl ester + NADP+ (R10120, EC 1.1.1.100). Catalysed by 3-oxoacyl-[acyl-carrier protein] reductase: BCCGELA001_03265, BCCGELA001_04185, BCCGELA001_05460, BCCGELA001_09650, BCCGELA001_12260, BCCGELA001_13560, BCCGELA001_16985, BCCGELA001_23970, BCCGELA001_25455, BCCGELA001_32440, BCCGELA001_32445, BCCGELA001_33265.
8) 3-Hydroxypimeloyl-[acp] methyl ester => Enoylpimeloyl-[acp] methyl ester. 3-Hydroxypimeloyl-[acp] methyl ester <=> Enoylpimeloyl-[acp] methyl ester + H2O (R10121, EC 4.2.1.59). Catalysed by 3-hydroxyacyl-[acyl-carrier-protein] dehydratase: BCCGELA001_15835, BCCGELA001_20550.
9) Enoylpimeloyl-[acp] methyl ester => Pimeloyl-[acyl-carrier protein] methyl ester. Enoylpimeloyl-[acp] methyl ester + NADPH + H+ <=> Pimeloyl-[acyl-carrier protein] methyl ester + NADP+ (R10122, EC 1.3.1.10). Catalysed by enoyl-[acyl-carrier protein] reductase I: BCCGELA001_00270, BCCGELA001_11490, BCCGELA001_19275.
10) Pimeloyl-[acyl-carrier protein] methyl ester => Pimeloyl-[acyl-carrier protein]. Reaction R09725.

Further reactions
  7,8-Diaminononanoate => Dethiobiotin. ATP + 7,8-Diaminononanoate + CO2 <=> ADP + Orthophosphate + Dethiobiotin (R03182, EC 6.3.3.3). Catalysed by dethiobiotin synthetase: BCCGELA001_28665.
  8-Amino-7-(carboxyamino)nonanoate => Dethiobiotin. 8-Amino-7-(carboxyamino)nonanoate + ATP <=> Dethiobiotin + ADP + Orthophosphate (R12934, EC 6.3.3.3). Catalysed by dethiobiotin synthetase: BCCGELA001_28665.
  Biotin => Biotinyl-5'-AMP. ATP + Biotin <=> Diphosphate + Biotinyl-5'-AMP (R01074, EC 6.3.4.15). Catalysed by BirA family transcriptional regulator, biotin operon repressor / biotin---[acetyl-CoA-carboxylase] ligase: BCCGELA001_20810.
  Biotinyl-5'-AMP => Holo-[carboxylase]. Biotinyl-5'-AMP + Apo-[carboxylase] <=> AMP + Holo-[carboxylase] (R05145, EC 6.3.4.15). Catalysed by BirA family transcriptional regulator, biotin operon repressor / biotin---[acetyl-CoA-carboxylase] ligase: BCCGELA001_20810.
